# Cardiolipin Biosynthesis CL(i-12:0/i-19:0/i-20:0/i-12:0) (SMP0053582, PW054490)

Organism: Homo sapiens
Category: Disease

## Reactions and transport
1. NADH + Dihydroxyacetone phosphate + Hydrogen Ion => NAD + Glycerol 3-phosphate; enzyme: Glycerol-3-phosphate dehydrogenase [NAD(+)], cytoplasmic (GPD1)
2. Isododecanoyl-CoA + Glycerol 3-phosphate => Coenzyme A + LPA(i-12:0/0:0); enzyme: Glycerol-3-phosphate acyltransferase 1, mitochondrial (GPAM)
3. LPA(i-12:0/0:0) + Isononadecanoyl-CoA => Coenzyme A + PA(i-12:0/i-19:0); enzyme: 1-acyl-sn-glycerol-3-phosphate acyltransferase epsilon (AGPAT5)
4. Cytidine triphosphate + PA(i-12:0/i-19:0) => CDP-DG(i-12:0/i-19:0) + Pyrophosphate; enzyme: Phosphatidate cytidylyltransferase 2 (CDS2); EC 2.7.7.41
5. CDP-DG(i-12:0/i-19:0) + Glycerol 3-phosphate => Cytidine monophosphate + PGP(i-12:0/i-19:0); enzyme: CDP-diacylglycerol--glycerol-3-phosphate 3-phosphatidyltransferase, mitochondrial (PGS1); EC 2.7.8.5
6. Water + PGP(i-12:0/i-19:0) => PG(i-12:0/i-19:0) + Phosphate; enzyme: Phosphatidylglycerophosphatase and protein-tyrosine phosphatase 1 (PTPMT1)
7. CDP-DG(i-20:0/i-12:0) + PG(i-12:0/i-19:0) => Cytidine monophosphate + CL(i-12:0/i-19:0/i-20:0/i-12:0); enzyme: Cardiolipin synthase (CRLS1)

## Linked pathways
Glycolysis via Dihydroxyacetone phosphate

## Proteins
Phosphatidate cytidylyltransferase 2 (CDS2, O95674); Cardiolipin synthase (CRLS1, Q9UJA2); CDP-diacylglycerol--glycerol-3-phosphate 3-phosphatidyltransferase, mitochondrial (PGS1, Q32NB8); Glycerol-3-phosphate acyltransferase 1, mitochondrial (GPAM, Q9HCL2); Glycerol-3-phosphate dehydrogenase [NAD(+)], cytoplasmic (GPD1, P21695); Phosphatidylglycerophosphatase and protein-tyrosine phosphatase 1 (PTPMT1, Q8WUK0); 1-acyl-sn-glycerol-3-phosphate acyltransferase epsilon (AGPAT5, Q9NUQ2)

## Metabolites
CDP-DG(i-12:0/i-19:0); CDP-DG(i-20:0/i-12:0); CL(i-12:0/i-19:0/i-20:0/i-12:0); Coenzyme A; Cytidine monophosphate; Cytidine triphosphate; Dihydroxyacetone phosphate; Glycerol 3-phosphate; Hydrogen Ion; Isododecanoyl-CoA; Isononadecanoyl-CoA; LPA(i-12:0/0:0); NAD; NADH; PA(i-12:0/i-19:0); PG(i-12:0/i-19:0); PGP(i-12:0/i-19:0); Phosphate; Pyrophosphate; Water

## Description
Cardiolipin (CL) is an important component of the inner mitochondrial membrane where it constitutes about 20% of the total lipid composition. It is essential for the optimal function of numerous enzymes that are involved in mitochondrial energy metabolism. (Wikipedia) Cardiolipin biosynthesis occurs mainly in the mitochondria, but there also exists an alternative synthesis route for CDP-diacylglycerol that takes place in the endoplasmic reticulum. This second route may supplement this pathway. All membrane-localized enzymes are coloured dark green in the image. First, dihydroxyacetone phosphate (or glycerone phosphate) from glycolysis is used by the cytosolic enzyme glycerol-3-phosphate dehydrogenase [NAD(+)] to synthesize sn-glycerol 3-phosphate. Second, the mitochondrial outer membrane enzyme glycerol-3-phosphate acyltransferase esterifies an acyl-group to the sn-1 position of sn-glycerol 3-phosphate to form 1-acyl-sn-glycerol 3-phosphate (lysophosphatidic acid or LPA). Third, the enzyme 1-acyl-sn-glycerol-3-phosphate acyltransferase converts LPA into phosphatidic acid (PA or 1,2-diacyl-sn-glycerol 3-phosphate) by esterifying an acyl-group to the sn-2 position of the glycerol backbone. PA is then transferred to the inner mitochondrial membrane to continue cardiolipin synthesis. Fourth, magnesium-dependent phosphatidate cytidylyltransferase catalyzes the conversion of PA into CDP-diacylglycerol. Fifth, CDP-diacylglycerol--glycerol-3-phosphate 3-phosphatidyltransferase synthesizes phosphatidylglycerophosphate (PGP). Sixth, phosphatidylglycerophosphatase and protein-tyrosine phosphatase dephosphorylates PGP to form phosphatidylglycerol (PG). Last, cardiolipin synthase catalyzes the synthesis of cardiolipin by transferring a phosphatidyl group from a second CDP-diacylglycerol to PG. It requires a divalent metal cation cofactor. Newly synthesized cardiolipins undergo remodeling, a process carried out by the enzyme tafazzin. A mutated tafazzin gene disrupts this post-synthetic remodeling and causes Barth syndrome (BTHS), an X-linked human disease (PMID: 16973164). BTHS patients seem to lack acyl specificity and consequently, many potential cardiolipin species can exist (PMID: 16226238).

## References
PMID 16678169, PMID 21173190, PMID 22409430, PMID 18238778, PMID 16460752, PMID 24549054, PMID 7772607, PMID 14702039, PMID 17974005